Glycerolipid metabolism in Secundilactobacillus odoratitofui DSM 19909 = JCM 15043
Subsystem of Lactobacillus odoratitofui DSM 19909 = JCM 15043 (Tjmoutinho/Lactobacillus), a genome-scale metabolic model of Secundilactobacillus odoratitofui DSM 19909 = JCM 15043. It holds 4 reactions and 9 genes.
The model file names no subsystems; reactions are grouped by the subsystem or pathway that their identifiers have in BiGG, VMH, KEGG or MetaCyc, so a group may be only a fragment of its pathway.

- NAD + Glycerol ⇌ NADH + H+ + Glycerone in the cytosol. glycerol:NAD+ 2-oxidoreductase (EC 1.1.1.6), encoded by 1423776_._4_._peg_._276 or 1423776_._4_._peg_._276.
- ATP + Glycerol ⇌ ADP + H+ + Glycerol-3-phosphate in the cytosol. ATP:glycerol 3-phosphotransferase (EC 2.7.1.30), encoded by 1423776_._4_._peg_._1014 or 1423776_._4_._peg_._486.
- NAD + Glycerol ⇌ NADH + H+ + D-Glyceraldehyde in the cytosol. Glycerol:NAD+ oxidoreductase (EC 1.1.1.-, 1.1.1.1, 1.1.1.21), encoded by 1423776_._4_._peg_._1582 or 1423776_._4_._peg_._309 or 1423776_._4_._peg_._630 or 1423776_._4_._peg_._787 or 1423776_._4_._peg_._912.
- NAD + 1,3-Propanediol ⇌ NADH + H+ + 3-Hydroxypropanal in the cytosol. propane-1,3-diol:NAD+ 1-oxidoreductase (EC 1.1.1.202), encoded by 1423776_._4_._peg_._643 or 1423776_._4_._peg_._643.